One subsystem of AGORA2 Staphylococcus aureus M1007, a genome-scale metabolic model of Staphylococcus aureus M1007, version 2.01: 5 reactions and 3 genes.

- H2O + Sucrose 6-phosphate => D-Fructose + D-Glucose 6-phosphate in the cytosol. beta-fructofuranosidase (EC 3.2.1.26), no gene assigned.
- H2O + Maltose => 2 D-glucose in the cytosol. Alpha-Glucosidase (EC 3.2.1.20), encoded by U51_RS14770.
- H2O + Maltose 6-phosphate => D-Glucose 6-phosphate + D-glucose in the cytosol. maltose-6-phosphate hydrolase (EC 3.2.1.122), no gene assigned.
- Acetyl-CoA + Maltose <=> Acetyl-maltose + CoA in the cytosol. maltose O-acetyltransferase (EC 2.3.1.79), encoded by U51_RS05460.
- H2O + alpha,alpha-Trehalose 6-phosphate => D-Glucose 6-phosphate + D-glucose in the cytosol. trehalose-6-phosphate hydrolase (EC 3.2.1.93), encoded by U51_RS08755.

Genes: U51_RS14770, U51_RS05460, U51_RS08755

Subsystem: Starch and sucrose metabolism